Post-synaptic neuron GSMM (SchroederLabWSU/ecMMU1868-TPS): Transport, extracellular (part 28 of 39)
Organism: Mus musculus
6163 reactions and 291 genes.

4105. Transport of GluTrpAla, Extracellular
   Glutamyl-Tryptophanyl-Alanine [extracellular] + Proton [extracellular] + 3.39122 prot_Q14BA3 [cytoplasm] => Glutamyl-Tryptophanyl-Alanine [cytoplasm] + Proton [cytoplasm]
   Genes: Slc15a1

4106. Transport of GluTrpAla, Extracellular (reversible)
   Glutamyl-Tryptophanyl-Alanine [cytoplasm] + Proton [cytoplasm] + 3.39122 prot_Q14BA3 [cytoplasm] => Glutamyl-Tryptophanyl-Alanine [extracellular] + Proton [extracellular]
   Genes: Slc15a1

4107. Transport of GluTrpAla, Extracellular
   Glutamyl-Tryptophanyl-Alanine [extracellular] + Proton [extracellular] + 0.25323 prot_Q8VEK9 [cytoplasm] => Glutamyl-Tryptophanyl-Alanine [cytoplasm] + Proton [cytoplasm]
   Genes: Slc15a2

4108. Transport of GluTrpAla, Extracellular (reversible)
   Glutamyl-Tryptophanyl-Alanine [cytoplasm] + Proton [cytoplasm] + 0.25323 prot_Q8VEK9 [cytoplasm] => Glutamyl-Tryptophanyl-Alanine [extracellular] + Proton [extracellular]
   Genes: Slc15a2

4109. Transport of Glyceraldehyde
   D-Glyceraldehyde [extracellular] + Sodium [extracellular] => D-Glyceraldehyde [cytoplasm] + Sodium [cytoplasm]

4110. Transport of Glyceraldehyde (reversible)
   D-Glyceraldehyde [cytoplasm] + Sodium [cytoplasm] => D-Glyceraldehyde [extracellular] + Sodium [extracellular]

4111. Formation of Glycerol-3-Phosphate
   Glycerol 2-Phosphate + 0.910841 prot_standard => Glycerol 3-Phosphate  (cytoplasm)

4112. Formation of Glycerol-3-Phosphate (reversible)
   Glycerol 3-Phosphate + 0.910841 prot_standard => Glycerol 2-Phosphate  (cytoplasm)

4113. Transport of Glycerol-2-Phosphate
   Glycerol 2-Phosphate [cytoplasm] + 2 Proton [cytoplasm] => Glycerol 2-Phosphate [extracellular] + 2 Proton [extracellular]

4114. Transport of Glycerol-2-Phosphate (reversible)
   Glycerol 2-Phosphate [extracellular] + 2 Proton [extracellular] => Glycerol 2-Phosphate [cytoplasm] + 2 Proton [cytoplasm]

4115. Transport of Glycerophosphoric Acid (reversible)
   Glycerol 3-Phosphate [cytoplasm] => Glycerol 3-Phosphate [extracellular]

4116. Transport of Glycerophosphoric Acid
   Glycerol 3-Phosphate [extracellular] => Glycerol 3-Phosphate [cytoplasm]

4117. Glycolate transport via diffusion
   Glycolate [extracellular] => Glycolate [cytoplasm]
   Rhea 29447, 29448; MetaNetX MNXR100333

4118. Glycolate transport via diffusion (reversible)
   Glycolate [cytoplasm] => Glycolate [extracellular]
   Rhea 29447, 29448; MetaNetX MNXR100333

4119. Transport of D-Glycerate, Diffusion
   D-Glycerate [cytoplasm] => D-Glycerate [extracellular]

4120. Transport of D-Glycerate, Diffusion (reversible)
   D-Glycerate [extracellular] => D-Glycerate [cytoplasm]

4121. Glycerol transport via channel
   Glycerol [cytoplasm] => Glycerol [extracellular]
   Rhea 29675, 29676; MetaNetX MNXR100343

4122. Glycerol transport via channel (reversible)
   Glycerol [extracellular] => Glycerol [cytoplasm]
   Rhea 29675, 29676; MetaNetX MNXR100343

4123. Water And Glycerol Transport by Aqp (reversible)
   Glycerol [cytoplasm] + Water [cytoplasm] + 0.0821072 prot_Q8R2N1 [cytoplasm] => Glycerol [extracellular] + Water [extracellular]
   Genes: Aqp3

4124. Water And Glycerol Transport by Aqp
   Glycerol [extracellular] + Water [extracellular] + 0.0821072 prot_Q8R2N1 [cytoplasm] => Glycerol [cytoplasm] + Water [cytoplasm]
   Genes: Aqp3

4125. Water And Glycerol Transport by Aqp (reversible)
   Glycerol [cytoplasm] + Water [cytoplasm] + 0.547745 prot_Q5DX24 [cytoplasm] => Glycerol [extracellular] + Water [extracellular]
   Genes: Aqp7

4126. Water And Glycerol Transport by Aqp
   Glycerol [extracellular] + Water [extracellular] + 0.547745 prot_Q5DX24 [cytoplasm] => Glycerol [cytoplasm] + Water [cytoplasm]
   Genes: Aqp7

4127. Water And Glycerol Transport by Aqp (reversible)
   Glycerol [cytoplasm] + Water [cytoplasm] + 0.0771008 prot_Q4FK77 [cytoplasm] => Glycerol [extracellular] + Water [extracellular]
   Genes: Aqp9

4128. Water And Glycerol Transport by Aqp
   Glycerol [extracellular] + Water [extracellular] + 0.0771008 prot_Q4FK77 [cytoplasm] => Glycerol [cytoplasm] + Water [cytoplasm]
   Genes: Aqp9

4129. Transport of GlyHisAsn, Extracellular
   Glycyl-Histidyl-Asparagine [extracellular] + Proton [extracellular] + 4.38256 prot_Q14BA3 [cytoplasm] => Glycyl-Histidyl-Asparagine [cytoplasm] + Proton [cytoplasm]
   Genes: Slc15a1

4130. Transport of GlyHisAsn, Extracellular (reversible)
   Glycyl-Histidyl-Asparagine [cytoplasm] + Proton [cytoplasm] + 4.38256 prot_Q14BA3 [cytoplasm] => Glycyl-Histidyl-Asparagine [extracellular] + Proton [extracellular]
   Genes: Slc15a1

4131. Transport of GlyHisAsn, Extracellular
   Glycyl-Histidyl-Asparagine [extracellular] + Proton [extracellular] + 0.479322 prot_Q8VEK9 [cytoplasm] => Glycyl-Histidyl-Asparagine [cytoplasm] + Proton [cytoplasm]
   Genes: Slc15a2

4132. Transport of GlyHisAsn, Extracellular (reversible)
   Glycyl-Histidyl-Asparagine [cytoplasm] + Proton [cytoplasm] + 0.479322 prot_Q8VEK9 [cytoplasm] => Glycyl-Histidyl-Asparagine [extracellular] + Proton [extracellular]
   Genes: Slc15a2

4133. Transport of GlyHisLys, Extracellular
   Glycyl-Histidyl-Lysine [extracellular] + Proton [extracellular] + 5.07606 prot_Q14BA3 [cytoplasm] => Glycyl-Histidyl-Lysine [cytoplasm] + Proton [cytoplasm]
   Genes: Slc15a1

4134. Transport of GlyHisLys, Extracellular (reversible)
   Glycyl-Histidyl-Lysine [cytoplasm] + Proton [cytoplasm] + 5.07606 prot_Q14BA3 [cytoplasm] => Glycyl-Histidyl-Lysine [extracellular] + Proton [extracellular]
   Genes: Slc15a1

4135. Transport of GlyHisLys, Extracellular
   Glycyl-Histidyl-Lysine [extracellular] + Proton [extracellular] + 0.463023 prot_Q8VEK9 [cytoplasm] => Glycyl-Histidyl-Lysine [cytoplasm] + Proton [cytoplasm]
   Genes: Slc15a2

4136. Transport of GlyHisLys, Extracellular (reversible)
   Glycyl-Histidyl-Lysine [cytoplasm] + Proton [cytoplasm] + 0.463023 prot_Q8VEK9 [cytoplasm] => Glycyl-Histidyl-Lysine [extracellular] + Proton [extracellular]
   Genes: Slc15a2

4137. Transport of GlyLysCys, Extracellular
   Glycyl-Lysyl-Cysteine [extracellular] + Proton [extracellular] + 5.99981 prot_Q14BA3 [cytoplasm] => Glycyl-Lysyl-Cysteine [cytoplasm] + Proton [cytoplasm]
   Genes: Slc15a1

4138. Transport of GlyLysCys, Extracellular (reversible)
   Glycyl-Lysyl-Cysteine [cytoplasm] + Proton [cytoplasm] + 5.99981 prot_Q14BA3 [cytoplasm] => Glycyl-Lysyl-Cysteine [extracellular] + Proton [extracellular]
   Genes: Slc15a1

4139. Transport of GlyLysCys, Extracellular
   Glycyl-Lysyl-Cysteine [extracellular] + Proton [extracellular] + 0.774936 prot_Q8VEK9 [cytoplasm] => Glycyl-Lysyl-Cysteine [cytoplasm] + Proton [cytoplasm]
   Genes: Slc15a2

4140. Transport of GlyLysCys, Extracellular (reversible)
   Glycyl-Lysyl-Cysteine [cytoplasm] + Proton [cytoplasm] + 0.774936 prot_Q8VEK9 [cytoplasm] => Glycyl-Lysyl-Cysteine [extracellular] + Proton [extracellular]
   Genes: Slc15a2

4141. Transport of GlyLysPhe, Extracellular
   Glycyl-Lysyl-Phenylalanine [extracellular] + Proton [extracellular] + 4.911 prot_Q14BA3 [cytoplasm] => Glycyl-Lysyl-Phenylalanine [cytoplasm] + Proton [cytoplasm]
   Genes: Slc15a1

4142. Transport of GlyLysPhe, Extracellular (reversible)
   Glycyl-Lysyl-Phenylalanine [cytoplasm] + Proton [cytoplasm] + 4.911 prot_Q14BA3 [cytoplasm] => Glycyl-Lysyl-Phenylalanine [extracellular] + Proton [extracellular]
   Genes: Slc15a1

4143. Transport of GlyLysPhe, Extracellular
   Glycyl-Lysyl-Phenylalanine [extracellular] + Proton [extracellular] + 0.896326 prot_Q8VEK9 [cytoplasm] => Glycyl-Lysyl-Phenylalanine [cytoplasm] + Proton [cytoplasm]
   Genes: Slc15a2

4144. Transport of GlyLysPhe, Extracellular (reversible)
   Glycyl-Lysyl-Phenylalanine [cytoplasm] + Proton [cytoplasm] + 0.896326 prot_Q8VEK9 [cytoplasm] => Glycyl-Lysyl-Phenylalanine [extracellular] + Proton [extracellular]
   Genes: Slc15a2

4145. Transport of GlytyrLys, Extracellular
   Glycyl-Tyrosyl-Lysine [extracellular] + Proton [extracellular] + 2.98746 prot_Q14BA3 [cytoplasm] => Glycyl-Tyrosyl-Lysine [cytoplasm] + Proton [cytoplasm]
   Genes: Slc15a1

4146. Transport of GlytyrLys, Extracellular (reversible)
   Glycyl-Tyrosyl-Lysine [cytoplasm] + Proton [cytoplasm] + 2.98746 prot_Q14BA3 [cytoplasm] => Glycyl-Tyrosyl-Lysine [extracellular] + Proton [extracellular]
   Genes: Slc15a1

4147. Transport of GlytyrLys, Extracellular
   Glycyl-Tyrosyl-Lysine [extracellular] + Proton [extracellular] + 0.366747 prot_Q8VEK9 [cytoplasm] => Glycyl-Tyrosyl-Lysine [cytoplasm] + Proton [cytoplasm]
   Genes: Slc15a2

4148. Transport of GlytyrLys, Extracellular (reversible)
   Glycyl-Tyrosyl-Lysine [cytoplasm] + Proton [cytoplasm] + 0.366747 prot_Q8VEK9 [cytoplasm] => Glycyl-Tyrosyl-Lysine [extracellular] + Proton [extracellular]
   Genes: Slc15a2

4149. Transport of GlyValHis, Extracellular
   Glycyl-Valyl-Histidine [extracellular] + Proton [extracellular] + 26.2922 prot_Q14BA3 [cytoplasm] => Glycyl-Valyl-Histidine [cytoplasm] + Proton [cytoplasm]
   Genes: Slc15a1

4150. Transport of GlyValHis, Extracellular (reversible)
   Glycyl-Valyl-Histidine [cytoplasm] + Proton [cytoplasm] + 26.2922 prot_Q14BA3 [cytoplasm] => Glycyl-Valyl-Histidine [extracellular] + Proton [extracellular]
   Genes: Slc15a1

4151. Transport of GlyValHis, Extracellular
   Glycyl-Valyl-Histidine [extracellular] + Proton [extracellular] + 5.51655 prot_Q8VEK9 [cytoplasm] => Glycyl-Valyl-Histidine [cytoplasm] + Proton [cytoplasm]
   Genes: Slc15a2

4152. Transport of GlyValHis, Extracellular (reversible)
   Glycyl-Valyl-Histidine [cytoplasm] + Proton [cytoplasm] + 5.51655 prot_Q8VEK9 [cytoplasm] => Glycyl-Valyl-Histidine [extracellular] + Proton [extracellular]
   Genes: Slc15a2

4153. Extracellular Transport of gncore  1
   GlcNac-Alpha-1,4-Core 1 [cytoplasm] => GlcNac-Alpha-1,4-Core 1 [extracellular]

4154. Extracellular Transport of gncore  1 (reversible)
   GlcNac-Alpha-1,4-Core 1 [extracellular] => GlcNac-Alpha-1,4-Core 1 [cytoplasm]

4155. Extracellular Transport of gncore  2
   GlcNac-Alpha-1,4-Core 2 [cytoplasm] => GlcNac-Alpha-1,4-Core 2 [extracellular]

4156. Extracellular Transport of gncore  2 (reversible)
   GlcNac-Alpha-1,4-Core 2 [extracellular] => GlcNac-Alpha-1,4-Core 2 [cytoplasm]

4157. Gp1calpha hs transport
   Gp1C Alpha [cytoplasm] => Gp1C Alpha [extracellular]
   MetaNetX MNXR100394

4158. Gp1calpha hs transport (reversible)
   Gp1C Alpha [extracellular] => Gp1C Alpha [cytoplasm]
   MetaNetX MNXR100394

4159. Gp1c hs transport
   Gp1C [cytoplasm] => Gp1C [extracellular]
   MetaNetX MNXR100396

4160. Gp1c hs transport (reversible)
   Gp1C [extracellular] => Gp1C [cytoplasm]
   MetaNetX MNXR100396

4161. Gq1balpha hs transport
   Gq1Balpha [cytoplasm] => Gq1Balpha [extracellular]
   MetaNetX MNXR100424

4162. Gq1balpha hs transport (reversible)
   Gq1Balpha [extracellular] => Gq1Balpha [cytoplasm]
   MetaNetX MNXR100424

4163. Gq1b hs transport
   Gq1B [cytoplasm] => Gq1B [extracellular]
   MetaNetX MNXR100426

4164. Gq1b hs transport (reversible)
   Gq1B [extracellular] => Gq1B [cytoplasm]
   MetaNetX MNXR100426

4165. Guanosine transport in via proton symport
   Guanosine [extracellular] + Proton [extracellular] + 0.112056 prot_D6RFS6 [cytoplasm] => Guanosine [cytoplasm] + Proton [cytoplasm]
   Genes: Slc28a3
   MetaNetX MNXR100434

4166. Guanosine transport in via proton symport (reversible)
   Guanosine [cytoplasm] + Proton [cytoplasm] + 0.112056 prot_D6RFS6 [cytoplasm] => Guanosine [extracellular] + Proton [extracellular]
   Genes: Slc28a3
   MetaNetX MNXR100434

4167. Guanosine transport in via sodium symport
   Guanosine [extracellular] + Sodium [extracellular] + 1.14076 prot_C1PHX7 [cytoplasm] => Guanosine [cytoplasm] + Sodium [cytoplasm]
   Genes: Slc28a2
   MetaNetX MNXR100435

4168. Guanosine facilated transport in cytosol (reversible)
   Guanosine [cytoplasm] + 3.07788 prot_A0A494BAC3 [cytoplasm] => Guanosine [extracellular]
   Genes: Slc29a2
   MetaNetX MNXR100433

4169. Guanosine transport in via sodium symport
   Guanosine [extracellular] + Sodium [extracellular] + 0.112056 prot_D6RFS6 [cytoplasm] => Guanosine [cytoplasm] + Sodium [cytoplasm]
   Genes: Slc28a3
   MetaNetX MNXR100435

4170. Guanosine facilated transport in cytosol (reversible)
   Guanosine [cytoplasm] + 5.81189 prot_A8VP81 [cytoplasm] => Guanosine [extracellular]
   Genes: Slc29a1
   MetaNetX MNXR100433

4171. Guanosine transport in via sodium (1:2) symport
   Guanosine [extracellular] + 2 Sodium [extracellular] + 0.112056 prot_D6RFS6 [cytoplasm] => Guanosine [cytoplasm] + 2 Sodium [cytoplasm]
   Genes: Slc28a3
   MetaNetX MNXR100436

4172. Guanosine facilated transport in cytosol
   Guanosine [extracellular] + 3.07788 prot_A0A494BAC3 [cytoplasm] => Guanosine [cytoplasm]
   Genes: Slc29a2
   MetaNetX MNXR100433

4173. Guanosine facilated transport in cytosol
   Guanosine [extracellular] + 5.81189 prot_A8VP81 [cytoplasm] => Guanosine [cytoplasm]
   Genes: Slc29a1
   MetaNetX MNXR100433

4174. Gt1a hs transport
   Gt1A [cytoplasm] => Gt1A [extracellular]
   MetaNetX MNXR100439

4175. Gt1a hs transport (reversible)
   Gt1A [extracellular] => Gt1A [cytoplasm]
   MetaNetX MNXR100439

4176. Guanine transport
   Guanine [extracellular] + 1.1271 prot_A0A494BAC3 [cytoplasm] => Guanine [cytoplasm]
   Genes: Slc29a2
   MetaNetX MNXR100465

4177. Guanine transport (reversible)
   Guanine [cytoplasm] + 1.1271 prot_A0A494BAC3 [cytoplasm] => Guanine [extracellular]
   Genes: Slc29a2
   MetaNetX MNXR100465

4178. Transport of Cis-Aconitate, Extracellular
   Cis-Aconitate [cytoplasm] + 3 Sodium [cytoplasm] => Cis-Aconitate [extracellular] + 3 Sodium [extracellular]

4179. Transport of Cis-Aconitate, Extracellular (reversible)
   Cis-Aconitate [extracellular] + 3 Sodium [extracellular] => Cis-Aconitate [cytoplasm] + 3 Sodium [cytoplasm]

4180. 2, 5-Dihydroxybenzoate Diffusion, Cytosol
   2,5-Dihydroxybenzoate [cytoplasm] => 2,5-Dihydroxybenzoate [extracellular]

4181. 2, 5-Dihydroxybenzoate Diffusion, Cytosol (reversible)
   2,5-Dihydroxybenzoate [extracellular] => 2,5-Dihydroxybenzoate [cytoplasm]

4182. Transport of O-Propanoylcarnitine, Sodium Symport
   O-Propanoylcarnitine [cytoplasm] => O-Propanoylcarnitine [extracellular]

4183. Transport of O-Propanoylcarnitine, Sodium Symport (reversible)
   O-Propanoylcarnitine [extracellular] => O-Propanoylcarnitine [cytoplasm]

4184. Transport of O-Propanoylcarnitine
   Sodium [cytoplasm] + O-Propanoylcarnitine [cytoplasm] + 2.36996 prot_Q3USA0 [cytoplasm] => Sodium [extracellular] + O-Propanoylcarnitine [extracellular]
   Genes: Slc22a5

4185. Glucuronidated bile acid excretion (HCA-24G)
   Adenosine Triphosphate [cytoplasm] + Water [cytoplasm] + Hyocholic acid-24glucuronide, HCA-24G [cytoplasm] + 0.641818 prot_Q9CVX4 [cytoplasm] => Adenosine Diphosphate [cytoplasm] + Proton [cytoplasm] + Hyocholic acid-24glucuronide, HCA-24G [extracellular] + Orthophosphate [cytoplasm]
   Genes: Abcc3

4186. Glucuronidated bile acid excretion (HCA-24G)
   Adenosine Triphosphate [cytoplasm] + Water [cytoplasm] + Hyocholic acid-24glucuronide, HCA-24G [cytoplasm] + 0.252205 prot_Q9JL39 [cytoplasm] => Adenosine Diphosphate [cytoplasm] + Proton [cytoplasm] + Hyocholic acid-24glucuronide, HCA-24G [extracellular] + Orthophosphate [cytoplasm]
   Genes: Abcb11

4187. Glucuronidated bile acid excretion (HCA-24G)
   Adenosine Triphosphate [cytoplasm] + Water [cytoplasm] + Hyocholic acid-24glucuronide, HCA-24G [cytoplasm] + 0.312993 prot_Q9JL42 [cytoplasm] => Adenosine Diphosphate [cytoplasm] + Proton [cytoplasm] + Hyocholic acid-24glucuronide, HCA-24G [extracellular] + Orthophosphate [cytoplasm]
   Genes: Abcc2

4188. Glucuronidated bile acid excretion (HCA-24G)
   Adenosine Triphosphate [cytoplasm] + Water [cytoplasm] + Hyocholic acid-24glucuronide, HCA-24G [cytoplasm] + 0.519734 prot_A0A0N4SWA2 [cytoplasm] => Adenosine Diphosphate [cytoplasm] + Proton [cytoplasm] + Hyocholic acid-24glucuronide, HCA-24G [extracellular] + Orthophosphate [cytoplasm]
   Genes: Abcg2

4189. Glucuronidated Compound Transport (HCA-24G)
   Hyocholic acid-24glucuronide, HCA-24G [cytoplasm] => Hyocholic acid-24glucuronide, HCA-24G [endoplasmic_reticulum]

4190. Glucuronidated Compound Transport (HCA-24G) (reversible)
   Hyocholic acid-24glucuronide, HCA-24G [endoplasmic_reticulum] => Hyocholic acid-24glucuronide, HCA-24G [cytoplasm]

4191. Glucuronidated bile acid excretion (HCA-6G)
   Adenosine Triphosphate [cytoplasm] + Water [cytoplasm] + Hyocholic acid-6glucuronide, HCA-6G [cytoplasm] + 0.641818 prot_Q9CVX4 [cytoplasm] => Adenosine Diphosphate [cytoplasm] + Proton [cytoplasm] + Hyocholic acid-6glucuronide, HCA-6G [extracellular] + Orthophosphate [cytoplasm]
   Genes: Abcc3

4192. Glucuronidated bile acid excretion (HCA-6G)
   Adenosine Triphosphate [cytoplasm] + Water [cytoplasm] + Hyocholic acid-6glucuronide, HCA-6G [cytoplasm] + 0.252205 prot_Q9JL39 [cytoplasm] => Adenosine Diphosphate [cytoplasm] + Proton [cytoplasm] + Hyocholic acid-6glucuronide, HCA-6G [extracellular] + Orthophosphate [cytoplasm]
   Genes: Abcb11

4193. Glucuronidated bile acid excretion (HCA-6G)
   Adenosine Triphosphate [cytoplasm] + Water [cytoplasm] + Hyocholic acid-6glucuronide, HCA-6G [cytoplasm] + 0.312993 prot_Q9JL42 [cytoplasm] => Adenosine Diphosphate [cytoplasm] + Proton [cytoplasm] + Hyocholic acid-6glucuronide, HCA-6G [extracellular] + Orthophosphate [cytoplasm]
   Genes: Abcc2

4194. Glucuronidated bile acid excretion (HCA-6G)
   Adenosine Triphosphate [cytoplasm] + Water [cytoplasm] + Hyocholic acid-6glucuronide, HCA-6G [cytoplasm] + 0.519734 prot_A0A0N4SWA2 [cytoplasm] => Adenosine Diphosphate [cytoplasm] + Proton [cytoplasm] + Hyocholic acid-6glucuronide, HCA-6G [extracellular] + Orthophosphate [cytoplasm]
   Genes: Abcg2

4195. Glucuronidated Compound Transport (HCA-6G)
   Hyocholic acid-6glucuronide, HCA-6G [cytoplasm] => Hyocholic acid-6glucuronide, HCA-6G [endoplasmic_reticulum]

4196. Glucuronidated Compound Transport (HCA-6G) (reversible)
   Hyocholic acid-6glucuronide, HCA-6G [endoplasmic_reticulum] => Hyocholic acid-6glucuronide, HCA-6G [cytoplasm]

4197. Xenobiotic transport
   Umbelliferone [extracellular] => Umbelliferone [cytoplasm]
   MetaNetX MNXR100576

4198. Xenobiotic transport (reversible)
   Umbelliferone [cytoplasm] => Umbelliferone [extracellular]
   MetaNetX MNXR100576

4199. Homocysteine transport (extracellular)
   L-Homocysteine [extracellular] => L-Homocysteine [cytoplasm]
   MetaNetX MNXR100580

4200. Homocysteine transport (extracellular) (reversible)
   L-Homocysteine [cytoplasm] => L-Homocysteine [extracellular]
   MetaNetX MNXR100580

4201. Glucuronidated bile acid excretion (HDCA-24G)
   Adenosine Triphosphate [cytoplasm] + Water [cytoplasm] + Hyodeoxycholic acid-24glucuronide, HDCA-24G [cytoplasm] + 0.641818 prot_Q9CVX4 [cytoplasm] => Adenosine Diphosphate [cytoplasm] + Proton [cytoplasm] + Hyodeoxycholic acid-24glucuronide, HDCA-24G [extracellular] + Orthophosphate [cytoplasm]
   Genes: Abcc3

4202. Glucuronidated bile acid excretion (HDCA-24G)
   Adenosine Triphosphate [cytoplasm] + Water [cytoplasm] + Hyodeoxycholic acid-24glucuronide, HDCA-24G [cytoplasm] + 0.252205 prot_Q9JL39 [cytoplasm] => Adenosine Diphosphate [cytoplasm] + Proton [cytoplasm] + Hyodeoxycholic acid-24glucuronide, HDCA-24G [extracellular] + Orthophosphate [cytoplasm]
   Genes: Abcb11

4203. Glucuronidated bile acid excretion (HDCA-24G)
   Adenosine Triphosphate [cytoplasm] + Water [cytoplasm] + Hyodeoxycholic acid-24glucuronide, HDCA-24G [cytoplasm] + 0.312993 prot_Q9JL42 [cytoplasm] => Adenosine Diphosphate [cytoplasm] + Proton [cytoplasm] + Hyodeoxycholic acid-24glucuronide, HDCA-24G [extracellular] + Orthophosphate [cytoplasm]
   Genes: Abcc2

4204. Glucuronidated bile acid excretion (HDCA-24G)
   Adenosine Triphosphate [cytoplasm] + Water [cytoplasm] + Hyodeoxycholic acid-24glucuronide, HDCA-24G [cytoplasm] + 0.519734 prot_A0A0N4SWA2 [cytoplasm] => Adenosine Diphosphate [cytoplasm] + Proton [cytoplasm] + Hyodeoxycholic acid-24glucuronide, HDCA-24G [extracellular] + Orthophosphate [cytoplasm]
   Genes: Abcg2

4205. Glucuronidated Compound Transport (HDCA-24G)
   Hyodeoxycholic acid-24glucuronide, HDCA-24G [cytoplasm] => Hyodeoxycholic acid-24glucuronide, HDCA-24G [endoplasmic_reticulum]

4206. Glucuronidated Compound Transport (HDCA-24G) (reversible)
   Hyodeoxycholic acid-24glucuronide, HDCA-24G [endoplasmic_reticulum] => Hyodeoxycholic acid-24glucuronide, HDCA-24G [cytoplasm]

4207. Glucuronidated bile acid excretion (HDCA-6G)
   Adenosine Triphosphate [cytoplasm] + Water [cytoplasm] + Hyodeoxycholic acid-6glucuronide, HDCA-6G [cytoplasm] + 0.641818 prot_Q9CVX4 [cytoplasm] => Adenosine Diphosphate [cytoplasm] + Proton [cytoplasm] + Hyodeoxycholic acid-6glucuronide, HDCA-6G [extracellular] + Orthophosphate [cytoplasm]
   Genes: Abcc3

4208. Glucuronidated bile acid excretion (HDCA-6G)
   Adenosine Triphosphate [cytoplasm] + Water [cytoplasm] + Hyodeoxycholic acid-6glucuronide, HDCA-6G [cytoplasm] + 0.252205 prot_Q9JL39 [cytoplasm] => Adenosine Diphosphate [cytoplasm] + Proton [cytoplasm] + Hyodeoxycholic acid-6glucuronide, HDCA-6G [extracellular] + Orthophosphate [cytoplasm]
   Genes: Abcb11

4209. Glucuronidated bile acid excretion (HDCA-6G)
   Adenosine Triphosphate [cytoplasm] + Water [cytoplasm] + Hyodeoxycholic acid-6glucuronide, HDCA-6G [cytoplasm] + 0.312993 prot_Q9JL42 [cytoplasm] => Adenosine Diphosphate [cytoplasm] + Proton [cytoplasm] + Hyodeoxycholic acid-6glucuronide, HDCA-6G [extracellular] + Orthophosphate [cytoplasm]
   Genes: Abcc2

4210. Glucuronidated bile acid excretion (HDCA-6G)
   Adenosine Triphosphate [cytoplasm] + Water [cytoplasm] + Hyodeoxycholic acid-6glucuronide, HDCA-6G [cytoplasm] + 0.519734 prot_A0A0N4SWA2 [cytoplasm] => Adenosine Diphosphate [cytoplasm] + Proton [cytoplasm] + Hyodeoxycholic acid-6glucuronide, HDCA-6G [extracellular] + Orthophosphate [cytoplasm]
   Genes: Abcg2

4211. Glucuronidated Compound Transport (HDCA-6G)
   Hyodeoxycholic acid-6glucuronide, HDCA-6G [cytoplasm] => Hyodeoxycholic acid-6glucuronide, HDCA-6G [endoplasmic_reticulum]

4212. Glucuronidated Compound Transport (HDCA-6G) (reversible)
   Hyodeoxycholic acid-6glucuronide, HDCA-6G [endoplasmic_reticulum] => Hyodeoxycholic acid-6glucuronide, HDCA-6G [cytoplasm]

4213. Transport of Palmitoleoyl-Carnitine
   Palmitoleoyl-Carnitine [cytoplasm] + Sodium [cytoplasm] + 4.6551 prot_Q3USA0 [cytoplasm] => Palmitoleoyl-Carnitine [extracellular] + Sodium [extracellular]
   Genes: Slc22a5

4214. Transport of Palmitoleoyl-Carnitine
   Palmitoleoyl-Carnitine [extracellular] => Palmitoleoyl-Carnitine [cytoplasm]

4215. Transport of Palmitoleoyl-Carnitine (reversible)
   Palmitoleoyl-Carnitine [cytoplasm] => Palmitoleoyl-Carnitine [extracellular]

4216. Passive Diffusion into Extracellular Space
   Trans-Hexadec-2-Enoyl Carnitine [cytoplasm] => Trans-Hexadec-2-Enoyl Carnitine [extracellular]

4217. Uptake via Octn2 Transporter into Extracellular Space
   Trans-Hexadec-2-Enoyl Carnitine [extracellular] + Sodium [extracellular] + 5.04035 prot_Q3USA0 [cytoplasm] => Trans-Hexadec-2-Enoyl Carnitine [cytoplasm] + Sodium [cytoplasm]
   Genes: Slc22a5

4218. Uptake via Octn2 Transporter into Extracellular Space
   Trans-Hexadec-2-Enoyl Carnitine [extracellular] + Sodium [extracellular] + 3.31259 prot_Q3UFR4 [cytoplasm] => Trans-Hexadec-2-Enoyl Carnitine [cytoplasm] + Sodium [cytoplasm]
   Genes: Slc1a5

4219. Passive Diffusion into Extracellular Space (reversible)
   Trans-Hexadec-2-Enoyl Carnitine [extracellular] => Trans-Hexadec-2-Enoyl Carnitine [cytoplasm]

4220. Hydroxylated estrogen derivative transport
   4-Hydroxyestradiol [cytoplasm] => 4-Hydroxyestradiol [extracellular]
   MetaNetX MNXR100610

4221. Hydroxylated estrogen derivative transport (reversible)
   4-Hydroxyestradiol [extracellular] => 4-Hydroxyestradiol [cytoplasm]
   MetaNetX MNXR100610

4222. Fatty acid transport via diffusion
   Cerotic Acid [extracellular] => Cerotic Acid [cytoplasm]
   MetaNetX MNXR99122

4223. Fatty acid transport via diffusion (reversible)
   Cerotic Acid [cytoplasm] => Cerotic Acid [extracellular]
   MetaNetX MNXR99122

4224. HMR 0343
   Adenosine Triphosphate [cytoplasm] + Water [cytoplasm] + Cerotic Acid [cytoplasm] + 97.5793 prot_Q8BPY1 [cytoplasm] => Adenosine Diphosphate [cytoplasm] + Proton [cytoplasm] + Cerotic Acid [extracellular] + Orthophosphate [cytoplasm]
   Genes: Abca1

4225. Transport of Hexadecanediocacid by FATP
   Adenosine Triphosphate [cytoplasm] + Water [cytoplasm] + Hexadecanediocacid [cytoplasm] => Adenosine Diphosphate [cytoplasm] + Proton [cytoplasm] + Hexadecanediocacid [extracellular] + Orthophosphate [cytoplasm]

4226. Transport of Hexadecanediocacid by Diffusion (reversible)
   Hexadecanediocacid [extracellular] => Hexadecanediocacid [cytoplasm]

4227. Transport of Hexadecanediocacid by Diffusion
   Hexadecanediocacid [cytoplasm] => Hexadecanediocacid [extracellular]

4228. Transport of Homogentisate
   Homogentisate [cytoplasm] => Homogentisate [extracellular]

4229. Transport of Homogentisate (reversible)
   Homogentisate [extracellular] => Homogentisate [cytoplasm]

4230. Transport of HisArgCys, Extracellular
   Proton [extracellular] + Histidyl-Arginyl-Cysteine [extracellular] + 3.30134 prot_Q14BA3 [cytoplasm] => Proton [cytoplasm] + Histidyl-Arginyl-Cysteine [cytoplasm]
   Genes: Slc15a1

4231. Transport of HisArgCys, Extracellular (reversible)
   Proton [cytoplasm] + Histidyl-Arginyl-Cysteine [cytoplasm] + 3.30134 prot_Q14BA3 [cytoplasm] => Proton [extracellular] + Histidyl-Arginyl-Cysteine [extracellular]
   Genes: Slc15a1

4232. Transport of HisArgCys, Extracellular
   Proton [extracellular] + Histidyl-Arginyl-Cysteine [extracellular] + 0.266543 prot_Q8VEK9 [cytoplasm] => Proton [cytoplasm] + Histidyl-Arginyl-Cysteine [cytoplasm]
   Genes: Slc15a2

4233. Transport of HisArgCys, Extracellular (reversible)
   Proton [cytoplasm] + Histidyl-Arginyl-Cysteine [cytoplasm] + 0.266543 prot_Q8VEK9 [cytoplasm] => Proton [extracellular] + Histidyl-Arginyl-Cysteine [extracellular]
   Genes: Slc15a2

4234. Transport of HisArgSer, Extracellular
   Proton [extracellular] + Histidyl-Arginyl-Serine [extracellular] + 3.44971 prot_Q14BA3 [cytoplasm] => Proton [cytoplasm] + Histidyl-Arginyl-Serine [cytoplasm]
   Genes: Slc15a1

4235. Transport of HisArgSer, Extracellular (reversible)
   Proton [cytoplasm] + Histidyl-Arginyl-Serine [cytoplasm] + 3.44971 prot_Q14BA3 [cytoplasm] => Proton [extracellular] + Histidyl-Arginyl-Serine [extracellular]
   Genes: Slc15a1

4236. Transport of HisArgSer, Extracellular
   Proton [extracellular] + Histidyl-Arginyl-Serine [extracellular] + 0.429441 prot_Q8VEK9 [cytoplasm] => Proton [cytoplasm] + Histidyl-Arginyl-Serine [cytoplasm]
   Genes: Slc15a2

4237. Transport of HisArgSer, Extracellular (reversible)
   Proton [cytoplasm] + Histidyl-Arginyl-Serine [cytoplasm] + 0.429441 prot_Q8VEK9 [cytoplasm] => Proton [extracellular] + Histidyl-Arginyl-Serine [extracellular]
   Genes: Slc15a2

4238. Transport of HisAsp, Extracellular
   Proton [extracellular] + Histidyl-Aspartate [extracellular] + 2.43104 prot_Q14BA3 [cytoplasm] => Proton [cytoplasm] + Histidyl-Aspartate [cytoplasm]
   Genes: Slc15a1

4239. Transport of HisAsp, Extracellular (reversible)
   Proton [cytoplasm] + Histidyl-Aspartate [cytoplasm] + 2.43104 prot_Q14BA3 [cytoplasm] => Proton [extracellular] + Histidyl-Aspartate [extracellular]
   Genes: Slc15a1

4240. Transport of HisAsp, Extracellular
   Proton [extracellular] + Histidyl-Aspartate [extracellular] + 0.165364 prot_Q8VEK9 [cytoplasm] => Proton [cytoplasm] + Histidyl-Aspartate [cytoplasm]
   Genes: Slc15a2

4241. Transport of HisAsp, Extracellular (reversible)
   Proton [cytoplasm] + Histidyl-Aspartate [cytoplasm] + 0.165364 prot_Q8VEK9 [cytoplasm] => Proton [extracellular] + Histidyl-Aspartate [extracellular]
   Genes: Slc15a2

4242. Transport of HisCysCys, Extracellular
   Proton [extracellular] + Histidyl-Cystyl-Cysteine [extracellular] + 2.34673 prot_Q14BA3 [cytoplasm] => Proton [cytoplasm] + Histidyl-Cystyl-Cysteine [cytoplasm]
   Genes: Slc15a1

4243. Transport of HisCysCys, Extracellular (reversible)
   Proton [cytoplasm] + Histidyl-Cystyl-Cysteine [cytoplasm] + 2.34673 prot_Q14BA3 [cytoplasm] => Proton [extracellular] + Histidyl-Cystyl-Cysteine [extracellular]
   Genes: Slc15a1

4244. Transport of HisCysCys, Extracellular
   Proton [extracellular] + Histidyl-Cystyl-Cysteine [extracellular] + 0.81107 prot_Q8VEK9 [cytoplasm] => Proton [cytoplasm] + Histidyl-Cystyl-Cysteine [cytoplasm]
   Genes: Slc15a2

4245. Transport of HisCysCys, Extracellular (reversible)
   Proton [cytoplasm] + Histidyl-Cystyl-Cysteine [cytoplasm] + 0.81107 prot_Q8VEK9 [cytoplasm] => Proton [extracellular] + Histidyl-Cystyl-Cysteine [extracellular]
   Genes: Slc15a2

4246. Transport of HisGlnAla, Extracellular
   Proton [extracellular] + Histidyl-Glutaminyl-Alanine [extracellular] + 2.42896 prot_Q14BA3 [cytoplasm] => Proton [cytoplasm] + Histidyl-Glutaminyl-Alanine [cytoplasm]
   Genes: Slc15a1

4247. Transport of HisGlnAla, Extracellular (reversible)
   Proton [cytoplasm] + Histidyl-Glutaminyl-Alanine [cytoplasm] + 2.42896 prot_Q14BA3 [cytoplasm] => Proton [extracellular] + Histidyl-Glutaminyl-Alanine [extracellular]
   Genes: Slc15a1

4248. Transport of HisGlnAla, Extracellular
   Proton [extracellular] + Histidyl-Glutaminyl-Alanine [extracellular] + 0.191093 prot_Q8VEK9 [cytoplasm] => Proton [cytoplasm] + Histidyl-Glutaminyl-Alanine [cytoplasm]
   Genes: Slc15a2

4249. Transport of HisGlnAla, Extracellular (reversible)
   Proton [cytoplasm] + Histidyl-Glutaminyl-Alanine [cytoplasm] + 0.191093 prot_Q8VEK9 [cytoplasm] => Proton [extracellular] + Histidyl-Glutaminyl-Alanine [extracellular]
   Genes: Slc15a2

4250. Transport of HisGluGln, Extracellular
   Proton [extracellular] + Histidyl-Glutamyl-Glutamine [extracellular] + 2.76045 prot_Q14BA3 [cytoplasm] => Proton [cytoplasm] + Histidyl-Glutamyl-Glutamine [cytoplasm]
   Genes: Slc15a1

4251. Transport of HisGluGln, Extracellular (reversible)
   Proton [cytoplasm] + Histidyl-Glutamyl-Glutamine [cytoplasm] + 2.76045 prot_Q14BA3 [cytoplasm] => Proton [extracellular] + Histidyl-Glutamyl-Glutamine [extracellular]
   Genes: Slc15a1

4252. Transport of HisGluGln, Extracellular
   Proton [extracellular] + Histidyl-Glutamyl-Glutamine [extracellular] + 0.187435 prot_Q8VEK9 [cytoplasm] => Proton [cytoplasm] + Histidyl-Glutamyl-Glutamine [cytoplasm]
   Genes: Slc15a2

4253. Transport of HisGluGln, Extracellular (reversible)
   Proton [cytoplasm] + Histidyl-Glutamyl-Glutamine [cytoplasm] + 0.187435 prot_Q8VEK9 [cytoplasm] => Proton [extracellular] + Histidyl-Glutamyl-Glutamine [extracellular]
   Genes: Slc15a2

4254. Transport of HisGlu, Extracellular
   Proton [extracellular] + Histidyl-Glutamate [extracellular] + 2.34673 prot_Q14BA3 [cytoplasm] => Proton [cytoplasm] + Histidyl-Glutamate [cytoplasm]
   Genes: Slc15a1

4255. Transport of HisGlu, Extracellular (reversible)
   Proton [cytoplasm] + Histidyl-Glutamate [cytoplasm] + 2.34673 prot_Q14BA3 [cytoplasm] => Proton [extracellular] + Histidyl-Glutamate [extracellular]
   Genes: Slc15a1

4256. Transport of HisGlu, Extracellular
   Proton [extracellular] + Histidyl-Glutamate [extracellular] + 0.81107 prot_Q8VEK9 [cytoplasm] => Proton [cytoplasm] + Histidyl-Glutamate [cytoplasm]
   Genes: Slc15a2

4257. Transport of HisGlu, Extracellular (reversible)
   Proton [cytoplasm] + Histidyl-Glutamate [cytoplasm] + 0.81107 prot_Q8VEK9 [cytoplasm] => Proton [extracellular] + Histidyl-Glutamate [extracellular]
   Genes: Slc15a2

4258. Transport of HisGlyLys, Extracellular
   Proton [extracellular] + Histidyl-Lysyl-Lysine [extracellular] + 3.02691 prot_Q14BA3 [cytoplasm] => Proton [cytoplasm] + Histidyl-Lysyl-Lysine [cytoplasm]
   Genes: Slc15a1

4259. Transport of HisGlyLys, Extracellular (reversible)
   Proton [cytoplasm] + Histidyl-Lysyl-Lysine [cytoplasm] + 3.02691 prot_Q14BA3 [cytoplasm] => Proton [extracellular] + Histidyl-Lysyl-Lysine [extracellular]
   Genes: Slc15a1

4260. Transport of HisGlyLys, Extracellular
   Proton [extracellular] + Histidyl-Lysyl-Lysine [extracellular] + 0.274978 prot_Q8VEK9 [cytoplasm] => Proton [cytoplasm] + Histidyl-Lysyl-Lysine [cytoplasm]
   Genes: Slc15a2

4261. Transport of HisGlyLys, Extracellular (reversible)
   Proton [cytoplasm] + Histidyl-Lysyl-Lysine [cytoplasm] + 0.274978 prot_Q8VEK9 [cytoplasm] => Proton [extracellular] + Histidyl-Lysyl-Lysine [extracellular]
   Genes: Slc15a2

4262. Transport of HisHisLys, Extracellular
   Proton [extracellular] + Histidyl-Histidyl-Lysine [extracellular] + 3.79509 prot_Q14BA3 [cytoplasm] => Proton [cytoplasm] + Histidyl-Histidyl-Lysine [cytoplasm]
   Genes: Slc15a1

4263. Transport of HisHisLys, Extracellular (reversible)
   Proton [cytoplasm] + Histidyl-Histidyl-Lysine [cytoplasm] + 3.79509 prot_Q14BA3 [cytoplasm] => Proton [extracellular] + Histidyl-Histidyl-Lysine [extracellular]
   Genes: Slc15a1

4264. Transport of HisHisLys, Extracellular
   Proton [extracellular] + Histidyl-Histidyl-Lysine [extracellular] + 0.210908 prot_Q8VEK9 [cytoplasm] => Proton [cytoplasm] + Histidyl-Histidyl-Lysine [cytoplasm]
   Genes: Slc15a2

4265. Transport of HisHisLys, Extracellular (reversible)
   Proton [cytoplasm] + Histidyl-Histidyl-Lysine [cytoplasm] + 0.210908 prot_Q8VEK9 [cytoplasm] => Proton [extracellular] + Histidyl-Histidyl-Lysine [extracellular]
   Genes: Slc15a2

4266. Transport of HisLysAla, Extracellular
   Proton [extracellular] + Histidyl-Lysyl-Alanine [extracellular] + 2.9724 prot_Q14BA3 [cytoplasm] => Proton [cytoplasm] + Histidyl-Lysyl-Alanine [cytoplasm]
   Genes: Slc15a1

4267. Transport of HisLysAla, Extracellular (reversible)
   Proton [cytoplasm] + Histidyl-Lysyl-Alanine [cytoplasm] + 2.9724 prot_Q14BA3 [cytoplasm] => Proton [extracellular] + Histidyl-Lysyl-Alanine [extracellular]
   Genes: Slc15a1

4268. Transport of HisLysAla, Extracellular
   Proton [extracellular] + Histidyl-Lysyl-Alanine [extracellular] + 0.277141 prot_Q8VEK9 [cytoplasm] => Proton [cytoplasm] + Histidyl-Lysyl-Alanine [cytoplasm]
   Genes: Slc15a2

4269. Transport of HisLysAla, Extracellular (reversible)
   Proton [cytoplasm] + Histidyl-Lysyl-Alanine [cytoplasm] + 0.277141 prot_Q8VEK9 [cytoplasm] => Proton [extracellular] + Histidyl-Lysyl-Alanine [extracellular]
   Genes: Slc15a2

4270. Transport of HisLysGlu, Extracellular
   Proton [extracellular] + Histidyl-Lysyl-Glutamate [extracellular] + 2.34673 prot_Q14BA3 [cytoplasm] => Proton [cytoplasm] + Histidyl-Lysyl-Glutamate [cytoplasm]
   Genes: Slc15a1

4271. Transport of HisLysGlu, Extracellular (reversible)
   Proton [cytoplasm] + Histidyl-Lysyl-Glutamate [cytoplasm] + 2.34673 prot_Q14BA3 [cytoplasm] => Proton [extracellular] + Histidyl-Lysyl-Glutamate [extracellular]
   Genes: Slc15a1

4272. Transport of HisLysGlu, Extracellular
   Proton [extracellular] + Histidyl-Lysyl-Glutamate [extracellular] + 0.81107 prot_Q8VEK9 [cytoplasm] => Proton [cytoplasm] + Histidyl-Lysyl-Glutamate [cytoplasm]
   Genes: Slc15a2

4273. Transport of HisLysGlu, Extracellular (reversible)
   Proton [cytoplasm] + Histidyl-Lysyl-Glutamate [cytoplasm] + 0.81107 prot_Q8VEK9 [cytoplasm] => Proton [extracellular] + Histidyl-Lysyl-Glutamate [extracellular]
   Genes: Slc15a2

4274. Transport of HisLysIle, Extracellular
   Proton [extracellular] + Histidyl-Lysyl-Isoleucine [extracellular] + 3.51766 prot_Q14BA3 [cytoplasm] => Proton [cytoplasm] + Histidyl-Lysyl-Isoleucine [cytoplasm]
   Genes: Slc15a1

4275. Transport of HisLysIle, Extracellular (reversible)
   Proton [cytoplasm] + Histidyl-Lysyl-Isoleucine [cytoplasm] + 3.51766 prot_Q14BA3 [cytoplasm] => Proton [extracellular] + Histidyl-Lysyl-Isoleucine [extracellular]
   Genes: Slc15a1

4276. Transport of HisLysIle, Extracellular
   Proton [extracellular] + Histidyl-Lysyl-Isoleucine [extracellular] + 0.400078 prot_Q8VEK9 [cytoplasm] => Proton [cytoplasm] + Histidyl-Lysyl-Isoleucine [cytoplasm]
   Genes: Slc15a2

4277. Transport of HisLysIle, Extracellular (reversible)
   Proton [cytoplasm] + Histidyl-Lysyl-Isoleucine [cytoplasm] + 0.400078 prot_Q8VEK9 [cytoplasm] => Proton [extracellular] + Histidyl-Lysyl-Isoleucine [extracellular]
   Genes: Slc15a2

4278. Transport of HisLysThr, Extracellular
   Proton [extracellular] + Histidyl-Lysyl-Threonine [extracellular] + 3.38145 prot_Q14BA3 [cytoplasm] => Proton [cytoplasm] + Histidyl-Lysyl-Threonine [cytoplasm]
   Genes: Slc15a1

4279. Transport of HisLysThr, Extracellular (reversible)
   Proton [cytoplasm] + Histidyl-Lysyl-Threonine [cytoplasm] + 3.38145 prot_Q14BA3 [cytoplasm] => Proton [extracellular] + Histidyl-Lysyl-Threonine [extracellular]
   Genes: Slc15a1

4280. Transport of HisLysThr, Extracellular
   Proton [extracellular] + Histidyl-Lysyl-Threonine [extracellular] + 0.387819 prot_Q8VEK9 [cytoplasm] => Proton [cytoplasm] + Histidyl-Lysyl-Threonine [cytoplasm]
   Genes: Slc15a2

4281. Transport of HisLysThr, Extracellular (reversible)
   Proton [cytoplasm] + Histidyl-Lysyl-Threonine [cytoplasm] + 0.387819 prot_Q8VEK9 [cytoplasm] => Proton [extracellular] + Histidyl-Lysyl-Threonine [extracellular]
   Genes: Slc15a2

4282. Transport of HisLysVal, Extracellular
   Proton [extracellular] + Histidyl-Lysyl-Valine [extracellular] + 3.47913 prot_Q14BA3 [cytoplasm] => Proton [cytoplasm] + Histidyl-Lysyl-Valine [cytoplasm]
   Genes: Slc15a1